v4.1.2 (Halion1/dFBA-Y.lipo): genome-scale metabolic model of Yarrowia lipolytica
File iYalinewPathways-Alltogether-Exchange-2.3.1.xml in the GitHub repository Halion1/dFBA-Y.lipo.

The model has 1936 reactions, 1680 metabolites and 850 genes. Metabolites by compartment: cytoplasm 582, mitochondrion 284, extracellular 167, peroxisome 123, endoplasmic reticulum membrane 103, endoplasmic reticulum 89, lipid particle 79, Golgi 71, cell envelope 49, nucleus 46, mitochondrial membrane 36, vacuole 18, vacuolar membrane 17, Golgi membrane 16.

Subsystems (reactions, genes):
- Reactions with no subsystem: 668, 183
- Biosynthesis of secondary metabolites: 401, 246
- Biosynthesis of antibiotics: 279, 200
- Exchange and demand reactions: 160, 0
- Biosynthesis of amino acids: 138, 97
- Fatty acid metabolism: 106, 33
- Carbon metabolism: 102, 98
- Purine metabolism: 85, 52
- Peroxisome: 83, 24
- Fatty acid degradation: 81, 25
- Sphingolipid metabolism: 80, 10
- Biosynthesis of unsaturated fatty acids: 79, 17
- Pyrimidine metabolism: 77, 29
- Gluconeogenesis: 68, 49
- Glycolysis: 68, 49
- Valine, leucine and isoleucine degradation: 55, 26
- 2-Oxocarboxylic acid metabolism: 54, 30
- Cysteine and methionine metabolism: 52, 35
- Inositol phosphate metabolism: 51, 18
- Pyruvate metabolism: 50, 47
- Glycerophospholipid metabolism: 46, 30
- Glycine, serine and threonine metabolism: 42, 33
- Fatty acid elongation: 42, 7
- Terpenoid backbone biosynthesis: 36, 15
- Aminoacyl-tRNA biosynthesis: 36, 35
- Phenylalanine, tyrosine and tryptophan biosynthesis: 35, 20
- Glyoxylate and dicarboxylate metabolism: 35, 41
- Arginine and proline metabolism: 33, 19
- Tyrosine metabolism: 33, 18
- Citrate cycle (TCA cycle): 33, 31
- Fatty acid biosynthesis: 32, 15
- Glycerolipid metabolism: 31, 29
- Alanine, aspartate and glutamate metabolism: 30, 21
- Nicotinate and nicotinamide metabolism: 30, 20
- One carbon pool by folate: 29, 17
- Pantothenate and CoA biosynthesis: 25, 17
- Tryptophan metabolism: 25, 24
- Phosphatidylinositol signaling system: 25, 8
- Steroid biosynthesis: 25, 19
- Propanoate metabolism: 23, 28
- Amino sugar and nucleotide sugar metabolism: 23, 26
- Glutathione metabolism: 23, 21
- Valine, leucine and isoleucine biosynthesis: 22, 11
- Arginine biosynthesis: 22, 15
- Pentose phosphate pathway: 21, 20
- Histidine metabolism: 20, 11
- Starch and sucrose metabolism: 19, 26
- Phenylalanine metabolism: 19, 12
- beta-Alanine metabolism: 19, 11
- Fructose and mannose metabolism: 19, 15
- Lysine degradation: 18, 18
- Sulfur metabolism: 16, 35
- Lysine biosynthesis: 16, 13
- Oxidative phosphorylation: 16, 64
- Autophagy - yeast: 15, 6
- Pentose and glucuronate interconversions: 15, 23
- Porphyrin and chlorophyll metabolism: 14, 13
- Thiamine metabolism: 13, 7
- Galactose metabolism: 13, 10
- Model specific: 12, 0
- Riboflavin metabolism: 12, 9
- Folate biosynthesis: 12, 8
- Alkane metabolism: 12, 13
- Selenocompound metabolism: 11, 11
- Biotin metabolism: 11, 12
- Ubiquinone and other terpenoid-quinone biosynthesis: 10, 11
- ABC transporters: 10, 2
- Butanoate metabolism: 9, 8
- Vitamin B6 metabolism: 8, 4
- Glycosylphosphatidylinositol (GPI)-anchor biosynthesis: 7, 9
- Transport, ER membrane to vacuolar membrane: 7, 0
- Transport, ER membrane to cell envelope: 7, 0
- Transport, extracellular: 7, 2
- MAPK signaling pathway - yeast: 6, 15
- Synthesis and degradation of ketone bodies: 6, 5
- Transport, ER membrane to lipid particle: 6, 0
- Longevity regulating pathway - multiple species: 5, 7
- Meiosis - yeast: 5, 4
- Transport, ER membrane to Golgi membrane: 5, 0
- Nitrogen metabolism: 4, 4
- Transport, ER membrane to mitochondrial membrane: 4, 0
- C5-Branched dibasic acid metabolism: 3, 3
- Monobactam biosynthesis: 3, 3
- N-Glycan biosynthesis: 3, 3
- RNA degradation: 3, 2
- Taurine and hypotaurine metabolism: 3, 3
- Sesquiterpenoid and triterpenoid biosynthesis: 3, 2
- Transport, ER membrane: 3, 0
- Transport, lipid particle: 3, 0
- Atrazine degradation: 2, 3
- Other types of O-glycan biosynthesis: 2, 7
- Various types of N-glycan biosynthesis: 2, 5
- Phosphonate and phosphinate metabolism: 2, 2
- Carbapenem biosynthesis: 2, 2
- Phagosome: 2, 13
- AGE-RAGE signaling pathway in diabetic complications: 2, 1
- Transport, envelope: 2, 0
- Transport, nucleus: 2, 0
- Transport, mitochondrial membrane: 2, 0
- Transport, peroxisome: 2, 3
- Cell cycle - yeast: 1, 1
- Mannose type O-glycan biosynthesis: 1, 3
- Sulfur relay system: 1, 2
- Transport, vacuolar membrane: 1, 0
- Transport, ER membrane to nucleus: 1, 0
- Transport, mitochondrion: 1, 0

Biomass reaction Biomass production: 0.0757 AMP + 86.7881 ATP + 0.4068 chitin + 0.0578 CMP + 0.0383 dAMP + 0.0377 dCMP + 0.0377 dGMP + 0.0383 dTMP + 0.093 GMP + 0.0032 trehalose + 0.0623 UMP + 0.4415 (1-3)-beta-D-glucan + 0.1104 mannan + protein + lipids => 86.7881 ADP + 86.7881 phosphate + biomass